Cardiolipin Biosynthesis CL(16:1(9Z)/16:1(9Z)/17:0cycw7/14:0) (SMP0672883)

Organism: Escherichia coli K-12
Category: Metabolite Pathway / Metabolic
Propagated by homology from SMP0641477

Description
Phospholipids are membrane components in E. coli. The major phospholipids of E. coli are phosphatidylethanolamine, phosphatidylglycerol, and cardiolipin. All phospholipids contain sn-glycerol-3-phosphate esterified with fatty acids at the sn-1 and sn-2 positions. The reaction starts from a glycerone phosphate (dihydroxyacetone phosphate) produced in glycolysis. The glycerone phosphate is transformed into an sn-glycerol 3-phosphate (glycerol 3 phosphate) by NADPH-driven glycerol-3-phosphate dehydrogenase. sn-Glycerol 3-phosphate is transformed to a 1-acyl-sn-glycerol 3-phosphate (lysophosphatidic acid). This can be achieved by an sn-glycerol-3-phosphate acyltransferase that interacts either with a long-chain acyl-CoA or with an acyl-[acp]. The 1-acyl-sn-glycerol 3-phosphate is transformed into a 1,2-diacyl-sn-glycerol 3-phosphate (phosphatidic acid) through a 1-acylglycerol-3-phosphate O-acyltransferase. This compound is then converted into a CPD-diacylglycerol through a CTP phosphatidate cytididyltransferase. CPD-diacylglycerol can be transformed either into an L-1-phosphatidylserine or an L-1-phosphatidylglycerol-phosphate through a phosphatidylserine synthase or a phosphatidylglycerophosphate synthase, respectively. The L-1-phosphatidylserine transforms into L-1-phosphatidylethanolamine through a phosphatidylserine decarboxylase. On the other hand, L-1-phosphatidylglycerol-phosphate gets transformed into an L-1-phosphatidyl-glycerol through a phosphatidylglycerophosphatase. These 2 products combine to produce a cardiolipin and an ethanolamine. The L-1 phosphatidyl-glycerol can also interact with cardiolipin synthase resulting in a glycerol and a cardiolipin.

References
PMID 8041620, PMID 9278503, PMID 16738553, PMID 10074094, PMID 6251087, PMID 6997313, PMID 1557036, PMID 2995358, PMID 2002065, PMID 9205837, PMID 3042771, PMID 7610040, PMID 2846511, PMID 8940025, PMID 9097039, PMID 2846510, PMID 8905232